One subsystem of KEGG-1 (Salb-GEM), a genome-scale metabolic model of Streptomyces albus J1074: 15 reactions and 15 genes.

- ATP + 4-Amino-5-hydroxymethyl-2-methylpyrimidine <-> ADP + 4-Amino-2-methyl-5-(phosphooxymethyl)pyrimidine in the system. ATP:4-amino-5-hydroxymethyl-2-methylpyrimidine 5-phosphotransferase (EC 2.7.1.49), encoded by WP_015507039.1. Included by getKEGGModelFromOrganism (using HMMs)
- S-Adenosyl-L-methionine + Aminoimidazole ribotide <-> Formate + L-Methionine + CO + 4-Amino-2-methyl-5-(phosphooxymethyl)pyrimidine + 5'-Deoxyadenosine in the system. 5-amino-1-(5-phospho-D-ribosyl)imidazole formate-lyase (decarboxylating, 4-amino-2-methyl-5-phosphomethylpyrimidine-forming) (EC 4.1.99.17), encoded by WP_003949438.1. Included by getKEGGModelFromOrganism (using HMMs)
- ATP + 4-Amino-2-methyl-5-(phosphooxymethyl)pyrimidine <-> ADP + 4-Amino-5-hydroxymethyl-2-methylpyrimidine diphosphate in the system. ATP:4-amino-2-methyl-5-phosphomethylpyrimidine phosphotransferase (EC 2.7.4.7), encoded by WP_015507039.1. Included by getKEGGModelFromOrganism (using HMMs)
- 4-Methyl-5-(2-phosphooxyethyl)thiazole + 4-Amino-5-hydroxymethyl-2-methylpyrimidine diphosphate <-> Diphosphate + Thiamin monophosphate in the system. 2-methyl-4-amino-5-hydroxymethylpyrimidine-diphosphate:4-methyl-5-(2-phosphoethyl)-thiazole 2-methyl-4-aminopyridine-5-methenyltransferase (EC 2.5.1.3), encoded by WP_003947601.1 or WP_015507039.1. Included by getKEGGModelFromOrganism (using HMMs)
- H2O + Thiamin diphosphate <-> Orthophosphate + Thiamin monophosphate in the system. Thiamin diphosphate phosphohydrolase (EC 3.6.1.15, 3.6.1.-), encoded by WP_003950753.1 or WP_003951672.1. Included by getKEGGModelFromOrganism (using HMMs)
- ATP + Thiamin monophosphate <-> ADP + Thiamin diphosphate in the system. ATP:thiamin-phosphate phosphotransferase (EC 2.7.4.16), encoded by WP_008413996.1. Included by getKEGGModelFromOrganism (using HMMs)
- ADP + Thiamin diphosphate <-> AMP + Thiamin triphosphate in the system. ADP:thiamin-diphosphate phosphotransferase (EC 2.7.4.3), encoded by WP_003948622.1. Included by getKEGGModelFromOrganism (using HMMs)
- H2O + Thiamin monophosphate <-> Orthophosphate + Thiamine in the system. thiamin monophosphate phosphohydrolase (EC 3.1.3.1, 3.1.3.2, 3.1.3.100), encoded by WP_003950753.1 or WP_003951672.1. Included by getKEGGModelFromOrganism (using HMMs)
- 4-Amino-5-hydroxymethyl-2-methylpyrimidine diphosphate + 2-(2-Carboxy-4-methylthiazol-5-yl)ethyl phosphate <-> CO2 + Diphosphate + Thiamin monophosphate in the system. 2-methyl-4-amino-5-hydroxymethylpyrimidine-diphosphate:2-(2-carboxy-4-methylthiazol-5-yl)ethyl phosphate 2-methyl-4-aminopyrimidine-5-methenyltransferase (EC 2.5.1.3), encoded by WP_003947601.1 or WP_015507039.1. Included by getKEGGModelFromOrganism (using HMMs)
- Pyruvate + D-Glyceraldehyde 3-phosphate <-> CO2 + 1-Deoxy-D-xylulose 5-phosphate in the system. 1-Deoxy-D-xylulose-5-phosphate pyruvate-lyase (carboxylating) (EC 2.2.1.7), encoded by WP_003951573.1. Included by getKEGGModelFromOrganism (using HMMs)
- 1-Deoxy-D-xylulose 5-phosphate + Iminoglycine + Thiocarboxy-[sulfur-carrier protein] <-> 2 H2O + Sulfur-carrier protein + 2-[(2R,5Z)-2-Carboxy-4-methylthiazol-5(2H)-ylidene]ethyl phosphate in the system. 1-deoxy-D-xylulose 5-phosphate:thiol sulfurtransferase (EC 2.8.1.10), encoded by WP_003947606.1. Included by getKEGGModelFromOrganism (using HMMs)
- ATP + Sulfur-carrier protein <-> Diphosphate + Adenylyl-[sulfur-carrier protein] in the system. ATP:[sulfur-carrier protein] adenylyltransferase (EC 2.7.7.73, 2.7.7.80), encoded by WP_003950719.1 or WP_003951763.1. Included by getKEGGModelFromOrganism (using HMMs)
- Reduced acceptor + [Enzyme]-S-sulfanylcysteine + Adenylyl-[sulfur-carrier protein] <-> AMP + Acceptor + [Enzyme]-cysteine + Thiocarboxy-[sulfur-carrier protein] in the system. [enzyme]-S-sulfanyl-L-cysteine:adenylyl-[sulfur-carrier protein] sulfurtransferase (EC 2.8.1.4, 2.8.1.11), encoded by WP_003950719.1 or WP_015507396.1 or WP_003951763.1. Included by getKEGGModelFromOrganism (using HMMs)
- L-Cysteine + [Enzyme]-cysteine <-> L-Alanine + [Enzyme]-S-sulfanylcysteine in the system. L-cysteine:[enzyme]-cysteine sulfurtransferase (EC 2.8.1.7), encoded by WP_003951001.1 or WP_015508013.1. Included by getKEGGModelFromOrganism (using HMMs)
- Oxygen + Glycine <-> Hydrogen peroxide + Iminoglycine in the system. glycine:oxygen oxidoreductase (EC 1.4.3.19), encoded by WP_037629391.1. Included by getKEGGModelFromOrganism (using HMMs)

Subsystem: Thiamine metabolism